ROS detoxification in Salmonella enterica subsp enterica serovar Enteritidis str CDC 2010K 1729
Subsystem of AGORA2 Salmonella enterica subsp enterica serovar Enteritidis str CDC 2010K 1729, a genome-scale metabolic model of Salmonella enterica subsp enterica serovar Enteritidis str CDC 2010K 1729, version 2.01. It holds 3 reactions and 7 genes.

1. Superoxide Dismutase, EC 1.15.1.1
   2 proton + 2 superoxide -> Hydrogen peroxide + O2  (cytosol)
   Genes: SEEE1729_RS31240 or SEEE1729_RS36070 or (SEEE1729_RS36025 or SEEE1729_RS33770)
   KEGG R00275; MetaNetX MNXR104498

2. hydrogen peroxide reductase (thioredoxin), EC 1.11.1.7
   Hydrogen peroxide + Reduced thioredoxin -> 2 Water + Oxidized thioredoxin  (cytosol)
   Genes: SEEE1729_RS25285
   MetaNetX MNXR84323

3. Hydrogen-Peroxide:Hydrogen-Peroxide Oxidoreductase Ec:1.11.1.6
   2 Hydrogen peroxide -> 2 Water + O2  (cytosol)
   Genes: SEEE1729_RS36605 or SEEE1729_RS31510
   MetaNetX MNXR1045

Genes: SEEE1729_RS31240, SEEE1729_RS36070, SEEE1729_RS36025, SEEE1729_RS33770, SEEE1729_RS25285, SEEE1729_RS36605, SEEE1729_RS31510